De Novo Triacylglycerol Biosynthesis TG(18:0/22:2(13Z,16Z)/18:0) (SMP0152411)

Organism: Bos taurus
Category: Metabolite Pathway / Metabolic
Propagated by homology from SMP0018647

Summary
A triglyceride (TG, triacylglycerol, TAG, or triacylglyceride) is an ester derived from glycerol and three fatty acids. Triglycerides are the main constituents of body fat in humans and other animals, as well as vegetable fat. They are also present in the blood to enable the bidirectional transference of adipose fat and blood glucose from the liver, and are a major component of human skin oils. (Wikipedia) De novo biosynthesis of triglycerides is also known as the phosphatidic acid pathway, and it is mainly associated with the liver and adipose tissue. All membrane-localized enzymes are coloured dark green in the image. First, dihydroxyacetone phosphate (or glycerone phosphate) from glycolysis is used by the cytosolic enzyme glycerol-3-phosphate dehydrogenase [NAD(+)] to synthesize sn-glycerol 3-phosphate. Second, the mitochondrial outer membrane enzyme glycerol-3-phosphate acyltransferase esterifies an acyl-group to the sn-1 position of sn-glycerol 3-phosphate to form 1-acyl-sn-glycerol 3-phosphate (lysophosphatidic acid or LPA). The next three steps are localized to the endoplasmic reticulum membrane. The enzyme 1-acyl-sn-glycerol-3-phosphate acyltransferase converts LPA into phosphatidic acid (1,2-diacyl-sn-glycerol 3-phosphate) by esterifying an acyl-group to the sn-2 position of the glycerol backbone. Next, magnesium-dependent phosphatidate phosphatase catalyzes the conversion of phosphatidic acid into diacylglycerol. Last, the enzyme diacylglycerol O-acyltransferase synthesizes triacylglycerol from diacylglycerol and a fatty acyl-CoA.

Proteins
Glycerol-3-phosphate dehydrogenase [NAD(+)], cytoplasmic (GPD1, Q5EA88)

Metabolites
Coenzyme A; DG(18:0/22:2(13Z,16Z)/0:0); Dihydroxyacetone phosphate; Docosadienoyl-CoA; Glycerol 3-phosphate; Hydrogen Ion; LysoPA(18:0/0:0); NAD; NADH; PA(18:0/22:2(13Z,16Z)); Phosphate; Stearoyl-CoA; TG(18:0/22:2(13Z,16Z)/18:0); Water

Reactions among these elements
1. Dihydroxyacetone phosphate + NADH => Glycerol 3-phosphate + NAD; enzyme: Glycerol-3-phosphate dehydrogenase [NAD(+)], cytoplasmic (GPD1)
2. Stearoyl-CoA + Glycerol 3-phosphate => Coenzyme A + LysoPA(18:0/0:0); enzyme: Glycerol-3-phosphate acyltransferase (GNPAT), glycerol-3-phosphate acyltransferase
3. LysoPA(18:0/0:0) + Docosadienoyl-CoA => Coenzyme A + PA(18:0/22:2(13Z,16Z)); enzyme: 1-Acyl-sn-glycerol-3-phosphate acyltransferase (AGPAT1)
4. PA(18:0/22:2(13Z,16Z)) + Water => DG(18:0/22:2(13Z,16Z)/0:0) + Phosphate; enzyme: Phosphatidate phosphatase
5. DG(18:0/22:2(13Z,16Z)/0:0) + Stearoyl-CoA => TG(18:0/22:2(13Z,16Z)/18:0) + Coenzyme A; enzyme: Diacylglycerol O-acyltransferase

References
PMID 16305752, PMID 16276094, PMID 11860120, PMID 19393038, PMID 11827942, PMID 12077321